KBase model GCF_000012145.1: Reactions with no subsystem
Organism: Rickettsia felis Marseille-URRWFXCal2
192 reactions and 132 genes.

reaction | equation | compartment | EC | gene rule | PMID
anteisoheptadecanoyl-lipoteichoic acid synthesis (n=24), linked, N-acetylglucosamine substituted | 24 UDP-N-acetylglucosamine + Anteisoheptadecanoyllipoteichoic acid (n=24), linked, unsubstituted ⇌ 24 UDP + Anteisoheptadecanoyllipoteichoic acid (n=24), linked, N-acetyl-D-glucosamine | cytosol | 2.7.8.- | RF_RS06925 | -
citrate hydroxymutase | Citrate ⇌ Isocitrate | cytosol | 4.2.1.3 | RF_RS06685 | -
[Acyl-carrier-protein] acetyltransferase | CoA + Myristoyl-ACP ⇌ Myristoyl-CoA + ACP | cytosol | - | RF_RS00945 | -
myristoyl-1-acylglycerol-3-phosphate O-acyltransferase | H+ + Myristoyl-CoA + 1-tetradecanoyl-sn-glycerol 3-phosphate → CoA + 1,2-ditetradecanoyl-sn-glycerol 3-phosphate | cytosol | 2.3.1.51 | RF_RS04405 | -
stearyl-ACP:[acyl-carrier-protein] transferase | CoA + H+ + Octodecanoyl-ACP ⇌ strcoa + ACP | cytosol | 2.3.1.3 | RF_RS00945 | -
stearoyl-1-acylglycerol-3-phosphate O-acyltransferase | H+ + strcoa + 1-octadecanoyl-sn-glycerol 3-phosphate → CoA + 1,2-dioctadecanoyl-sn-glycerol 3-phosphate | cytosol | 2.3.1.51 | RF_RS04405 | -
13-methyl-tetra-decanoyl-ACP:[acyl-carrier-protein] transferase | CoA + 2 H+ + 13-methyl-tetra-decanoyl-ACP ⇌ fa3coa + ACP | cytosol | 2.3.1.0 | RF_RS00945 | -
isopentadecanoyl-1-acylglycerol-3-phosphate O-acyltransferase | fa3coa + 1-isopentadecanoyl-sn-glycerol 3-phosphate → CoA + H+ + 1,2-diisopentadecanoyl-sn-glycerol 3-phosphate | cytosol | 2.3.1.51 | RF_RS04405 | -
isopentadecanoyl-phosphatidate cytidylyltransferase | CTP + 1,2-diisopentadecanoyl-sn-glycerol 3-phosphate ⇌ PPi + H+ + CDP-1,2-diisopentadecanoylglycerol | cytosol | 2.7.7.41 | RF_RS03505 | -
isopentadecanoyl-CDPdiacylglycerol:sn-glycerol-3-phosphate 3-phosphatidyltransferase | Glycerol-3-phosphate + CDP-1,2-diisopentadecanoylglycerol ⇌ CMP + Diisopentadecanoylphosphatidylglycerophosphate | cytosol | 2.7.8.5 | RF_RS00710 | -
isopentadecanoyl-Phosphatidylglycerophosphate phosphohydrolase | H2O + Diisopentadecanoylphosphatidylglycerophosphate → Phosphate + H+ + Diisopentadecanoylphosphatidylglycerol | cytosol | 3.1.3.27 | RF_RS06330 | -
isopentadecanoyl-CDPdiacylglycerol-serine O-phosphatidyltransferase | L-Serine + CDP-1,2-diisopentadecanoylglycerol → CMP + 2 H+ + Diisopentadecanoylphosphatidylserine | cytosol | 2.7.8.8 | RF_RS05575 | -
isopentadecanoyl-phosphatidylserine decarboxylase | 2 H+ + Diisopentadecanoylphosphatidylserine ⇌ CO2 + Diisopentadecanoylphosphatidylethanolamine | cytosol | 4.1.1.65 | RF_RS05580 | -
2-methylbutanoyl-CoA:[acyl-carrier-protein] transferase | 2-Methylbutyryl-CoA + ACP ⇌ CoA + H+ + 2-methylbutyryl-ACP | cytosol | 2.3.1.0 | RF_RS00945 | -
4-methyl-3-oxo-hexanoyl-ACP:malonyl-[acyl-carrier-protein] C-acyltransferase (decarboxylating) | Malonyl-acyl-carrierprotein- + 2-methylbutyryl-ACP → CO2 + ACP + 4-methyl-3-oxo-hexanoyl-ACP | cytosol | 2.3.1.0 | RF_RS06460 and RF_RS06520 | -
2-methylpropionyl-CoA:[acyl-carrier-protein] transferase | Isobutyryl-CoA + ACP ⇌ CoA + H+ + isobutyryl-ACP | cytosol | 2.3.1.0 | RF_RS00945 | -
2-methylpropionyl-ACP:malonyl-[acyl-carrier-protein] C-acyltransferase (decarboxylating) | Malonyl-acyl-carrierprotein- + isobutyryl-ACP → CO2 + ACP + 4-methyl-3-oxo-pentanoyl-ACP | cytosol | 2.3.1.0 | RF_RS06460 and RF_RS06520 | -
14-methyl-hexa-decanoyl-ACP:[acyl-carrier-protein] transferase | CoA + 2 H+ + 14-methyl-hexa-decanoyl-ACP ⇌ fa12coa + ACP | cytosol | 2.3.1.0 | RF_RS00945 | -
anteisoheptadecanoyl-1-acylglycerol-3-phosphate O-acyltransferase | fa12coa + 1-anteisoheptadecanoyl-sn-glycerol 3-phosphate → CoA + H+ + 1,2-dianteisoheptadecanoyl-sn-glycerol 3-phosphate | cytosol | 2.3.1.51 | RF_RS04405 | -
anteisoheptadecanoyl-phosphatidate cytidylyltransferase | CTP + 1,2-dianteisoheptadecanoyl-sn-glycerol 3-phosphate ⇌ PPi + H+ + CDP-1,2-dianteisoheptadecanoylglycerol | cytosol | 2.7.7.41 | RF_RS03505 | -
anteisoheptadecanoyl-CDPdiacylglycerol-serine O-phosphatidyltransferase | L-Serine + CDP-1,2-dianteisoheptadecanoylglycerol → CMP + 2 H+ + Dianteisoheptadecanoylphosphatidylserine | cytosol | 2.7.8.8 | RF_RS05575 | -
anteisoheptadecanoyl-phosphatidylserine decarboxylase | 2 H+ + Dianteisoheptadecanoylphosphatidylserine ⇌ CO2 + Dianteisoheptadecanoylphosphatidylethanolamine | cytosol | 4.1.1.65 | RF_RS05580 | -
GramNegativeBiomass auto biomass | 35.5403 H2O + 40.1102 ATP + 0.00309647 NAD + 0.00309647 NADP + 0.00309647 CoA + 0.00309647 FAD + 0.00309647 Pyridoxal phosphate + 0.00309647 S-Adenosyl-L-methionine + 0.219088 L-Glutamate + 0.00309647 Heme + 0.00309647 Mn2+ + 0.50987 Glycine + 0.00309647 Zn2+ + 0.427934 L-Alanine + 0.135407 GTP + 0.285438 L-Lysine + 0.200831 L-Aspartate + 0.00309647 GSH + 0.00309647 Sulfate + 0.246697 L-Arginine + 0.0841036 CTP + 0.219088 L-Glutamine + 0.179456 L-Serine + 0.00309647 TPP + 0.00309647 Cu2+ + 0.127801 L-Methionine + 0.0908319 UTP + 0.00309647 Ca2+ + 0.0472019 L-Tryptophan + 0.154519 L-Phenylalanine + 0.120677 L-Tyrosine + 0.0761465 L-Cysteine + 0.00309647 Tetrahydrofolate + 0.00309647 Cl- + 0.375389 L-Leucine + 0.0216318 dATP + 0.00309647 Putrescine + 0.0792636 L-Histidine + 0.184355 L-Proline + 0.200831 L-Asparagine + 0.00309647 Co2+ + 0.352233 L-Valine + 0.211073 L-Threonine + 0.00309647 Calomide + 0.00309647 10-Formyltetrahydrofolate + 0.00309647 K+ + 0.00309647 Riboflavin + 0.0104153 dGTP + 0.00309647 Mg + 0.00309647 Spermidine + 0.241799 L-Isoleucine + 0.00309647 5-Methyltetrahydrofolate + 0.0104153 dCTP + 0.0216318 TTP + 0.00309647 Siroheme + 0.0250106 Bactoprenyl diphosphate + 0.00309647 Fe2+ + 0.00309647 fe3 + 0.00309647 ACP + 0.00309647 2-Demethylmenaquinone 8 + 0.0250106 core oligosaccharide lipid A + 0.00309647 Menaquinone 8 + 0.010648 phosphatidylethanolamine dioctadecanoyl + 0.010648 Phosphatidylglycerol dioctadecanoyl + 0.00309647 Ubiquinone-8 + 0.0250106 Peptidoglycan polymer (n subunits) + 0.010648 Diisoheptadecanoylphosphatidylethanolamine + 0.010648 Dianteisoheptadecanoylphosphatidylethanolamine + 0.010648 Diisoheptadecanoylphosphatidylglycerol + 0.010648 Dianteisoheptadecanoylphosphatidylglycerol + 0.010648 Stearoylcardiolipin (B. subtilis) + 0.010648 Isoheptadecanoylcardiolipin (B. subtilis) + 0.010648 Anteisoheptadecanoylcardiolipin (B. subtilis) + Protein biosynthesis + DNA replication + RNA transcription → 40 ADP + 39.9969 Phosphate + 0.484612 PPi + 40 H+ + 0.00309647 Dimethylbenzimidazole + 0.00309647 Cobinamide + Biomass + 0.00309647 apo-ACP + 0.0250106 Peptidoglycan polymer (n-1 subunits) | cytosol | - | - | -
Teichoic acid (glucose substituted) export | Prenol-45n teichoic acid-glucose substituted + Peptidoglycan polymer (n-1 subunits) ⇌ H+ + Undecaprenylphosphate + glycerol teichoic acid (n=45), linked, glucose substituted | cytosol | 3.6.3.40 | RF_RS00015 | -
Teichoic acid (unsubstituted) export | Prenol-45n teichoic acid + Peptidoglycan polymer (n-1 subunits) ⇌ H+ + Undecaprenylphosphate + glycerol teichoic acid (n=45), linked, unsubstituted | cytosol | 3.6.3.40 | RF_RS00015 | -
Teichoic acid (D-alanine substituted) export | Prenol-45n teichoic acid-alanine substituted + Peptidoglycan polymer (n-1 subunits) ⇌ H+ + Undecaprenylphosphate + glycerol teichoic acid (n=45), linked, D-ala substituted | cytosol | 3.6.3.40 | RF_RS00015 | -
Peptidoglycan subunit synthesis | Undecaprenyl-diphospho-N-acetylmuramoyl--N-acetylglucosamine-L-ala-D-glu-meso-2-6-diaminopimeloyl-D-ala-D-ala + Peptidoglycan polymer (n-1 subunits) ⇌ Bactoprenyl diphosphate + Peptidoglycan polymer (n subunits) | cytosol | - | RF_RS05700 | -
anteisoheptadecanoyl-CDPdiacylglycerol:sn-glycerol-3-phosphate 3-phosphatidyltransferase | Glycerol-3-phosphate + CDP-1,2-dianteisoheptadecanoylglycerol ⇌ CMP + Dianteisoheptadecanoylphosphatidylglycerophosphate | cytosol | 2.7.8.5 | RF_RS00710 | -
anteisoheptadecanoyl-Phosphatidylglycerophosphate phosphohydrolase | H2O + Dianteisoheptadecanoylphosphatidylglycerophosphate → Phosphate + H+ + Dianteisoheptadecanoylphosphatidylglycerol | cytosol | 3.1.3.27 | RF_RS06330 | -
anteisoheptadecanoyl-cardiolipin synthase | 2 Dianteisoheptadecanoylphosphatidylglycerol → Glycerol + Anteisoheptadecanoylcardiolipin (B. subtilis) | cytosol | - | - | -
Glycerol hydro-lyase | Glycerol → H2O + Lactaldehyde | cytosol | 4.2.1.30 | - | -
anteisoheptadecanoyl-glycerol-3-phosphate O-acyltransferase | Glycerol-3-phosphate + fa12coa → CoA + 1-anteisoheptadecanoyl-sn-glycerol 3-phosphate | cytosol | 2.3.1.15 | - | -
12-methyl-tetra-decanoyl-ACP:[acyl-carrier-protein] transferase | CoA + 2 H+ + 12-methyl-tetra-decanoyl-ACP ⇌ fa4coa + ACP | cytosol | 2.3.1.0 | RF_RS00945 | -
anteisopentadecanoyl-1-acylglycerol-3-phosphate O-acyltransferase | fa4coa + 1-anteisopentadecanoyl-sn-glycerol 3-phosphate → CoA + H+ + 1,2-dianteisopentadecanoyl-sn-glycerol 3-phosphate | cytosol | 2.3.1.51 | RF_RS04405 | -
anteisopentadecanoyl-phosphatidate cytidylyltransferase | CTP + 1,2-dianteisopentadecanoyl-sn-glycerol 3-phosphate ⇌ PPi + H+ + CDP-1,2-dianteisopentadecanoylglycerol | cytosol | 2.7.7.41 | RF_RS03505 | -
anteisopentadecanoyl-CDPdiacylglycerol-serine O-phosphatidyltransferase | L-Serine + CDP-1,2-dianteisopentadecanoylglycerol → CMP + 2 H+ + Dianteisopentadecanoylphosphatidylserine | cytosol | 2.7.8.8 | RF_RS05575 | -
anteisopentadecanoyl-phosphatidylserine decarboxylase | 2 H+ + Dianteisopentadecanoylphosphatidylserine ⇌ CO2 + Dianteisopentadecanoylphosphatidylethanolamine | cytosol | 4.1.1.65 | RF_RS05580 | -
anteisopentadecanoyl-CDPdiacylglycerol:sn-glycerol-3-phosphate 3-phosphatidyltransferase | Glycerol-3-phosphate + CDP-1,2-dianteisopentadecanoylglycerol ⇌ CMP + Dianteisopentadecanoylphosphatidylglycerophosphate | cytosol | 2.7.8.5 | RF_RS00710 | -
anteisopentadecanoyl-Phosphatidylglycerophosphate phosphohydrolase | H2O + Dianteisopentadecanoylphosphatidylglycerophosphate → Phosphate + H+ + Dianteisopentadecanoylphosphatidylglycerol | cytosol | 3.1.3.27 | RF_RS06330 | -
12-methyl-tridecanoyl-ACP:[acyl-carrier-protein] transferase | CoA + 2 H+ + 12-methyl-tridecanoyl-ACP ⇌ fa1coa + ACP | cytosol | 2.3.1.0 | RF_RS00945 | -
isotetradecanoyl-1-acylglycerol-3-phosphate O-acyltransferase | fa1coa + 1-isotetradecanoyl-sn-glycerol 3-phosphate → CoA + H+ + 1,2-diisotetradecanoyl-sn-glycerol 3-phosphate | cytosol | 2.3.1.51 | RF_RS04405 | -
isotetradecanoyl-phosphatidate cytidylyltransferase | CTP + 1,2-diisotetradecanoyl-sn-glycerol 3-phosphate ⇌ PPi + H+ + CDP-1,2-diisotetradecanoylglycerol | cytosol | 2.7.7.41 | RF_RS03505 | -
isotetradecanoyl-CDPdiacylglycerol-serine O-phosphatidyltransferase | L-Serine + CDP-1,2-diisotetradecanoylglycerol → CMP + 2 H+ + Diisotetradecanoylphosphatidylserine | cytosol | 2.7.8.8 | RF_RS05575 | -
isotetradecanoyl-phosphatidylserine decarboxylase | 2 H+ + Diisotetradecanoylphosphatidylserine ⇌ CO2 + Diisotetradecanoylphosphatidylethanolamine | cytosol | 4.1.1.65 | RF_RS05580 | -
isotetradecanoyl-CDPdiacylglycerol:sn-glycerol-3-phosphate 3-phosphatidyltransferase | Glycerol-3-phosphate + CDP-1,2-diisotetradecanoylglycerol ⇌ CMP + Diisotetradecanoylphosphatidylglycerophosphate | cytosol | 2.7.8.5 | RF_RS00710 | -
isotetradecanoyl-Phosphatidylglycerophosphate phosphohydrolase | H2O + Diisotetradecanoylphosphatidylglycerophosphate → Phosphate + H+ + Diisotetradecanoylphosphatidylglycerol | cytosol | 3.1.3.27 | RF_RS06330 | -
15-methyl-hexa-decanoyl-ACP:[acyl-carrier-protein] transferase | CoA + 2 H+ + 15-methyl-hexa-decanoyl-ACP ⇌ fa11coa + ACP | cytosol | 2.3.1.0 | RF_RS00945 | -
isoheptadecanoyl-1-acylglycerol-3-phosphate O-acyltransferase | fa11coa + 1-isoheptadecanoyl-sn-glycerol 3-phosphate → CoA + H+ + 1,2-diisoheptadecanoyl-sn-glycerol 3-phosphate | cytosol | 2.3.1.51 | RF_RS04405 | -
isoheptadecanoyl-phosphatidate cytidylyltransferase | CTP + 1,2-diisoheptadecanoyl-sn-glycerol 3-phosphate ⇌ PPi + H+ + CDP-1,2-diisoheptadecanoylglycerol | cytosol | 2.7.7.41 | RF_RS03505 | -
isoheptadecanoyl-CDPdiacylglycerol-serine O-phosphatidyltransferase | L-Serine + CDP-1,2-diisoheptadecanoylglycerol → CMP + 2 H+ + Diisoheptadecanoylphosphatidylserine | cytosol | 2.7.8.8 | RF_RS05575 | -
isoheptadecanoyl-phosphatidylserine decarboxylase | 2 H+ + Diisoheptadecanoylphosphatidylserine ⇌ CO2 + Diisoheptadecanoylphosphatidylethanolamine | cytosol | 4.1.1.65 | RF_RS05580 | -
isoheptadecanoyl-CDPdiacylglycerol:sn-glycerol-3-phosphate 3-phosphatidyltransferase | Glycerol-3-phosphate + CDP-1,2-diisoheptadecanoylglycerol ⇌ CMP + Diisoheptadecanoylphosphatidylglycerophosphate | cytosol | 2.7.8.5 | RF_RS00710 | -
isoheptadecanoyl-Phosphatidylglycerophosphate phosphohydrolase | H2O + Diisoheptadecanoylphosphatidylglycerophosphate → Phosphate + H+ + Diisoheptadecanoylphosphatidylglycerol | cytosol | 3.1.3.27 | RF_RS06330 | -
isoheptadecanoyl-cardiolipin synthase | 2 Diisoheptadecanoylphosphatidylglycerol → Glycerol + Isoheptadecanoylcardiolipin (B. subtilis) | cytosol | - | - | -
isoheptadecanoyl-glycerol-3-phosphate O-acyltransferase | Glycerol-3-phosphate + fa11coa → CoA + 1-isoheptadecanoyl-sn-glycerol 3-phosphate | cytosol | 2.3.1.15 | - | -
14-methyl-pentadecanoyl-ACP:[acyl-carrier-protein] transferase | CoA + 2 H+ + 14-methyl-pentadecanoyl-ACP ⇌ fa6coa + ACP | cytosol | 2.3.1.0 | RF_RS00945 | -
isohexadecanoyl-1-acylglycerol-3-phosphate O-acyltransferase | fa6coa + 1-isohexadecanoyl-sn-glycerol 3-phosphate → CoA + H+ + 1,2-diisohexadecanoyl-sn-glycerol 3-phosphate | cytosol | 2.3.1.51 | RF_RS04405 | -
isohexadecanoyl-phosphatidate cytidylyltransferase | CTP + 1,2-diisohexadecanoyl-sn-glycerol 3-phosphate ⇌ PPi + H+ + CDP-1,2-diisohexadecanoylglycerol | cytosol | 2.7.7.41 | RF_RS03505 | -
isohexadecanoyl-CDPdiacylglycerol-serine O-phosphatidyltransferase | L-Serine + CDP-1,2-diisohexadecanoylglycerol → CMP + 2 H+ + Diisohexadecanoylphosphatidylserine | cytosol | 2.7.8.8 | RF_RS05575 | -
isohexadecanoyl-phosphatidylserine decarboxylase | 2 H+ + Diisohexadecanoylphosphatidylserine ⇌ CO2 + Diisohexadecanoylphosphatidylethanolamine | cytosol | 4.1.1.65 | RF_RS05580 | -
isohexadecanoyl-CDPdiacylglycerol:sn-glycerol-3-phosphate 3-phosphatidyltransferase | Glycerol-3-phosphate + CDP-1,2-diisohexadecanoylglycerol ⇌ CMP + Diisohexadecanoylphosphatidylglycerophosphate | cytosol | 2.7.8.5 | RF_RS00710 | -
isohexadecanoyl-Phosphatidylglycerophosphate phosphohydrolase | H2O + Diisohexadecanoylphosphatidylglycerophosphate → Phosphate + H+ + Diisohexadecanoylphosphatidylglycerol | cytosol | 3.1.3.27 | RF_RS06330 | -
3-methylbutanoyl-CoA:[acyl-carrier-protein] transferase | Isovaleryl-CoA + ACP ⇌ CoA + H+ + isovaleryl-ACP | cytosol | 2.3.1.0 | RF_RS00945 | -
3-methylbutanoyl-ACP:malonyl-[acyl-carrier-protein] C-acyltransferase (decarboxylating) | Malonyl-acyl-carrierprotein- + isovaleryl-ACP → CO2 + ACP + 5-methyl-3-oxo-hexanoyl-ACP | cytosol | 2.3.1.0 | RF_RS06460 and RF_RS06520 | -
5-methyl-3-oxo-hexanoyl-ACP:NADP+ oxidoreductase | NADPH + H+ + 5-methyl-3-oxo-hexanoyl-ACP ⇌ NADP + 5-methyl-3-hydroxy-hexanoyl-ACP | cytosol | 1.1.1.0 | RF_RS06450 | -
5-methyl-3-hydroxy-hexanoyl-ACP hydro-lyase | 5-methyl-3-hydroxy-hexanoyl-ACP → H2O + 5-methyl-trans-hex-2-enoyl-ACP | cytosol | 4.2.1.0 | - | -
5-methyl-trans-hex-2-enoyl-ACP:NAD+ oxidoreductase (A-specific) | NADH + H+ + 5-methyl-trans-hex-2-enoyl-ACP → NAD + 5-methyl-hexanoyl-ACP | cytosol | 1.3.1.0 | RF_RS03085 | -
5-methyl-hexanoyl-ACP:malonyl-[acyl-carrier-protein] C-acyltransferase (decarboxylating) | Malonyl-acyl-carrierprotein- + 5-methyl-hexanoyl-ACP → CO2 + ACP + 7-methyl-3-oxo-octanoyl-ACP | cytosol | 2.3.1.0 | RF_RS06460 and RF_RS06520 | -
7-methyl-3-oxo-octanoyl-ACP:NADP+ oxidoreductase | NADPH + H+ + 7-methyl-3-oxo-octanoyl-ACP ⇌ NADP + 7-methyl-3-hydroxy-octanoyl-ACP | cytosol | 1.1.1.0 | RF_RS06450 | -
7-methyl-3-hydroxy-octanoyl-ACP hydro-lyase | 7-methyl-3-hydroxy-octanoyl-ACP → H2O + 7-methyl-trans-oct-2-enoyl-ACP | cytosol | 4.2.1.0 | - | -
7-methyl-trans-oct-2-enoyl-ACP:NAD+ oxidoreductase (A-specific) | NADH + H+ + 7-methyl-trans-oct-2-enoyl-ACP → NAD + 7-methyl-octanoyl-ACP | cytosol | 1.3.1.0 | RF_RS03085 | -
7-methyl-octanoyl-ACP:malonyl-[acyl-carrier-protein] C-acyltransferase (decarboxylating) | Malonyl-acyl-carrierprotein- + 7-methyl-octanoyl-ACP → CO2 + ACP + 9-methyl-3-oxo-decanoyl-ACP | cytosol | 2.3.1.0 | RF_RS06460 and RF_RS06520 | -
9-methyl-3-oxo-decanoyl-ACP:NADP+ oxidoreductase | NADPH + H+ + 9-methyl-3-oxo-decanoyl-ACP ⇌ NADP + 9-methyl-3-hydroxy-decanoyl-ACP | cytosol | 1.1.1.0 | RF_RS06450 | -
9-methyl-3-hydroxy-decanoyl-ACP hydro-lyase | 9-methyl-3-hydroxy-decanoyl-ACP → H2O + 9-methyl-trans-dec-2-enoyl-ACP | cytosol | 4.2.1.0 | - | -
9-methyl-trans-dec-2-enoyl-ACP:NAD+ oxidoreductase (A-specific) | NADH + H+ + 9-methyl-trans-dec-2-enoyl-ACP → NAD + 9-methyl-decanoyl-ACP | cytosol | 1.3.1.0 | RF_RS03085 | -
9-methyl-decanoyl-ACP:malonyl-[acyl-carrier-protein] C-acyltransferase (decarboxylating) | Malonyl-acyl-carrierprotein- + 9-methyl-decanoyl-ACP → CO2 + ACP + 11-methyl-3-oxo-dodecanoyl-ACP | cytosol | 2.3.1.0 | RF_RS06460 and RF_RS06520 | -
11-methyl-3-oxo-dodecanoyl-ACP:NADP+ oxidoreductase | NADPH + H+ + 11-methyl-3-oxo-dodecanoyl-ACP ⇌ NADP + 11-methyl-3-hydroxy-dodecanoyl-ACP | cytosol | 1.1.1.0 | RF_RS06450 | -
11-methyl-3-hydroxy-dodecanoyl-ACP hydro-lyase | 11-methyl-3-hydroxy-dodecanoyl-ACP → H2O + 11-methyl-trans-dodec-2-enoyl-ACP | cytosol | 4.2.1.0 | - | -
11-methyl-trans-dodec-2-enoyl-ACP:NAD+ oxidoreductase (A-specific) | NADH + H+ + 11-methyl-trans-dodec-2-enoyl-ACP → NAD + 11-methyl-dodecanoyl-ACP | cytosol | 1.3.1.0 | RF_RS03085 | -
11-methyl-dodecanoyl-ACP:malonyl-[acyl-carrier-protein] C-acyltransferase (decarboxylating) | Malonyl-acyl-carrierprotein- + 11-methyl-dodecanoyl-ACP → CO2 + ACP + 13-methyl-3-oxo-tetra-decanoyl-ACP | cytosol | 2.3.1.0 | RF_RS06460 and RF_RS06520 | -
13-methyl-3-oxo-tetra-decanoyl-ACP:NADP+ oxidoreductase | NADPH + H+ + 13-methyl-3-oxo-tetra-decanoyl-ACP ⇌ NADP + 13-methyl-3-hydroxy-tetra-decanoyl-ACP | cytosol | 1.1.1.0 | RF_RS06450 | -
13-methyl-3-hydroxy-tetra-decanoyl-ACP hydro-lyase | 13-methyl-3-hydroxy-tetra-decanoyl-ACP → H2O + 13-methyl-trans-tetra-dec-2-enoyl-ACP | cytosol | 4.2.1.0 | - | -
13-methyl-trans-tetra-dec-2-enoyl-ACP:NAD+ oxidoreductase (A-specific) | NADH + H+ + 13-methyl-trans-tetra-dec-2-enoyl-ACP → NAD + 13-methyl-tetra-decanoyl-ACP | cytosol | 1.3.1.0 | RF_RS03085 | -
13-methyl-tetra-decanoyl-ACP:malonyl-[acyl-carrier-protein] C-acyltransferase (decarboxylating) | Malonyl-acyl-carrierprotein- + 13-methyl-tetra-decanoyl-ACP → CO2 + ACP + 15-methyl-3-oxo-hexa-decanoyl-ACP | cytosol | 2.3.1.0 | RF_RS06460 and RF_RS06520 | -
15-methyl-3-oxo-hexa-decanoyl-ACP:NADP+ oxidoreductase | NADPH + H+ + 15-methyl-3-oxo-hexa-decanoyl-ACP ⇌ NADP + 15-methyl-3-hydroxy-hexa-decanoyl-ACP | cytosol | 1.1.1.0 | RF_RS06450 | -
15-methyl-3-hydroxy-hexa-decanoyl-ACP hydro-lyase | 15-methyl-3-hydroxy-hexa-decanoyl-ACP → H2O + 15-methyl-trans-hexa-dec-2-enoyl-ACP | cytosol | 4.2.1.0 | - | -
15-methyl-trans-hexa-dec-2-enoyl-ACP:NAD+ oxidoreductase (A-specific) | NADH + H+ + 15-methyl-trans-hexa-dec-2-enoyl-ACP → NAD + 15-methyl-hexa-decanoyl-ACP | cytosol | 1.3.1.0 | RF_RS03085 | -
4-methyl-3-oxo-pentanoyl-ACP:NADP+ oxidoreductase | NADPH + H+ + 4-methyl-3-oxo-pentanoyl-ACP ⇌ NADP + 4-methyl-3-hydroxy-pentanoyl-ACP | cytosol | 1.1.1.0 | RF_RS06450 | -
4-methyl-3-oxo-hexanoyl-ACP:NADP+ oxidoreductase | NADPH + H+ + 4-methyl-3-oxo-hexanoyl-ACP ⇌ NADP + 4-methyl-3-hydroxy-hexanoyl-ACP | cytosol | 1.1.1.0 | RF_RS06450 | -
4-methyl-3-hydroxy-hexanoyl-ACP hydro-lyase | 4-methyl-3-hydroxy-hexanoyl-ACP → H2O + 4-methyl-trans-hex-2-enoyl-ACP | cytosol | 4.2.1.0 | - | -
4-methyl-trans-hex-2-enoyl-ACP:NAD+ oxidoreductase (A-specific) | NADH + H+ + 4-methyl-trans-hex-2-enoyl-ACP → NAD + 4-methyl-hexanoyl-ACP | cytosol | 1.3.1.0 | RF_RS03085 | -
4-methyl-hexanoyl-ACP:malonyl-[acyl-carrier-protein] C-acyltransferase (decarboxylating) | Malonyl-acyl-carrierprotein- + 4-methyl-hexanoyl-ACP → CO2 + ACP + 6-methyl-3-oxo-octanoyl-ACP | cytosol | 2.3.1.0 | RF_RS06460 and RF_RS06520 | -
6-methyl-3-oxo-octanoyl-ACP:NADP+ oxidoreductase | NADPH + H+ + 6-methyl-3-oxo-octanoyl-ACP ⇌ NADP + 6-methyl-3-hydroxy-octanoyl-ACP | cytosol | 1.1.1.0 | RF_RS06450 | -
6-methyl-3-hydroxy-octanoyl-ACP hydro-lyase | 6-methyl-3-hydroxy-octanoyl-ACP → H2O + 6-methyl-trans-oct-2-enoyl-ACP | cytosol | 4.2.1.0 | - | -
6-methyl-trans-oct-2-enoyl-ACP:NAD+ oxidoreductase (A-specific) | NADH + H+ + 6-methyl-trans-oct-2-enoyl-ACP → NAD + 6-methyl-octanoyl-ACP | cytosol | 1.3.1.0 | RF_RS03085 | -
6-methyl-octanoyl-ACP:malonyl-[acyl-carrier-protein] C-acyltransferase (decarboxylating) | Malonyl-acyl-carrierprotein- + 6-methyl-octanoyl-ACP → CO2 + ACP + 8-methyl-3-oxo-decanoyl-ACP | cytosol | 2.3.1.0 | RF_RS06460 and RF_RS06520 | -
8-methyl-3-oxo-decanoyl-ACP:NADP+ oxidoreductase | NADPH + H+ + 8-methyl-3-oxo-decanoyl-ACP ⇌ NADP + 8-methyl-3-hydroxy-decanoyl-ACP | cytosol | 1.1.1.0 | RF_RS06450 | -
8-methyl-3-hydroxy-decanoyl-ACP hydro-lyase | 8-methyl-3-hydroxy-decanoyl-ACP → H2O + 8-methyl-trans-dec-2-enoyl-ACP | cytosol | 4.2.1.0 | - | -
8-methyl-trans-dec-2-enoyl-ACP:NAD+ oxidoreductase (A-specific) | NADH + H+ + 8-methyl-trans-dec-2-enoyl-ACP → NAD + 8-methyl-decanoyl-ACP | cytosol | 1.3.1.0 | RF_RS03085 | -
8-methyl-decanoyl-ACP:malonyl-[acyl-carrier-protein] C-acyltransferase (decarboxylating) | Malonyl-acyl-carrierprotein- + 8-methyl-decanoyl-ACP → CO2 + ACP + 10-methyl-3-oxo-dodecanoyl-ACP | cytosol | 2.3.1.0 | RF_RS06460 and RF_RS06520 | -
10-methyl-3-oxo-dodecanoyl-ACP:NADP+ oxidoreductase | NADPH + H+ + 10-methyl-3-oxo-dodecanoyl-ACP ⇌ NADP + 10-methyl-3-hydroxy-dodecanoyl-ACP | cytosol | 1.1.1.0 | RF_RS06450 | -
10-methyl-3-hydroxy-dodecanoyl-ACP hydro-lyase | 10-methyl-3-hydroxy-dodecanoyl-ACP → H2O + 10-methyl-trans-dodec-2-enoyl-ACP | cytosol | 4.2.1.0 | - | -
10-methyl-trans-dodec-2-enoyl-ACP:NAD+ oxidoreductase (A-specific) | NADH + H+ + 10-methyl-trans-dodec-2-enoyl-ACP → NAD + 10-methyl-dodecanoyl-ACP | cytosol | 1.3.1.0 | RF_RS03085 | -
10-methyl-dodecanoyl-ACP:malonyl-[acyl-carrier-protein] C-acyltransferase (decarboxylating) | Malonyl-acyl-carrierprotein- + 10-methyl-dodecanoyl-ACP → CO2 + ACP + 12-methyl-3-oxo-tetra-decanoyl-ACP | cytosol | 2.3.1.0 | RF_RS06460 and RF_RS06520 | -
12-methyl-3-oxo-tetra-decanoyl-ACP:NADP+ oxidoreductase | NADPH + H+ + 12-methyl-3-oxo-tetra-decanoyl-ACP ⇌ NADP + 12-methyl-3-hydroxy-tetra-decanoyl-ACP | cytosol | 1.1.1.0 | RF_RS06450 | -
12-methyl-3-hydroxy-tetra-decanoyl-ACP hydro-lyase | 12-methyl-3-hydroxy-tetra-decanoyl-ACP → H2O + 12-methyl-trans-tetra-dec-2-enoyl-ACP | cytosol | 4.2.1.0 | - | -
12-methyl-trans-tetra-dec-2-enoyl-ACP:NAD+ oxidoreductase (A-specific) | NADH + H+ + 12-methyl-trans-tetra-dec-2-enoyl-ACP → NAD + 12-methyl-tetra-decanoyl-ACP | cytosol | 1.3.1.0 | RF_RS03085 | -
12-methyl-tetra-decanoyl-ACP:malonyl-[acyl-carrier-protein] C-acyltransferase (decarboxylating) | Malonyl-acyl-carrierprotein- + 12-methyl-tetra-decanoyl-ACP → CO2 + ACP + 14-methyl-3-oxo-hexa-decanoyl-ACP | cytosol | 2.3.1.0 | RF_RS06460 and RF_RS06520 | -
14-methyl-3-oxo-hexa-decanoyl-ACP:NADP+ oxidoreductase | NADPH + H+ + 14-methyl-3-oxo-hexa-decanoyl-ACP ⇌ NADP + 14-methyl-3-hydroxy-hexa-decanoyl-ACP | cytosol | 1.1.1.0 | RF_RS06450 | -
14-methyl-3-hydroxy-hexa-decanoyl-ACP hydro-lyase | 14-methyl-3-hydroxy-hexa-decanoyl-ACP → H2O + 14-methyl-trans-hexa-dec-2-enoyl-ACP | cytosol | 4.2.1.0 | - | -
14-methyl-trans-hexa-dec-2-enoyl-ACP:NAD+ oxidoreductase (A-specific) | NADH + H+ + 14-methyl-trans-hexa-dec-2-enoyl-ACP → NAD + 14-methyl-hexa-decanoyl-ACP | cytosol | 1.3.1.0 | RF_RS03085 | -
DNA replication | → DNA replication | cytosol | - | RF_RS07180 and RF_RS05625 and RF_RS01055 and RF_RS00570 and RF_RS03475 and RF_RS02835 and RF_RS06995 and RF_RS05900 and RF_RS03675 and RF_RS07210 and RF_RS05750 and RF_RS01985 and RF_RS04610 and RF_RS05080 and RF_RS06580 and RF_RS08040 and RF_RS05290 | -
aminopeptidase | H2O + gly-asp-L ⇌ Glycine + L-Aspartate | cytosol | 3.4.13.18 | RF_RS06915 or RF_RS06060 | -
Gly-Phe aminopeptidase | H2O + Gly-Phe ⇌ Glycine + L-Phenylalanine | cytosol | 3.4.11.2 | RF_RS06915 or RF_RS06060 | -
aminopeptidase | H2O + L-alanylglycine ⇌ Glycine + L-Alanine | cytosol | 3.4.13.18 | RF_RS06915 or RF_RS06060 | -
Gly-Try aminopeptidase | H2O + Gly-Tyr ⇌ Glycine + L-Tyrosine | cytosol | 3.4.11.2 | RF_RS06915 or RF_RS06060 | -
aminopeptidase | H2O + Gly-Gln ⇌ Glycine + L-Glutamine | cytosol | 3.4.13.18 | RF_RS06915 or RF_RS06060 | -
Gly-Cys aminopeptidase | H2O + Gly-Cys ⇌ Glycine + L-Cysteine | cytosol | 3.4.11.2 | RF_RS06915 or RF_RS06060 | -
methionyl aminopeptidase | H2O + gly-glu-L ⇌ L-Glutamate + Glycine | cytosol | - | RF_RS06915 or RF_RS06060 | -
10-Formyltetrahydrofolate:L-glutamate ligase (ADP-forming) | ATP + L-Glutamate + 10-Formyltetrahydrofolate → ADP + Phosphate + H+ + 10-Formyl-THF-L-glutamate | cytosol | 6.3.2.12, 6.3.2.17 | RF_RS03955 | -
methionyl aminopeptidase | H2O + ala-L-glu-L ⇌ L-Glutamate + L-Alanine | cytosol | - | RF_RS06915 or RF_RS06060 | -
4-Hydroxy-L-glutamate:2-oxoglutarate aminotransferase | 2-Oxoglutarate + 4-Hydroxy-L-glutamate ⇌ L-Glutamate + 4-Hydroxy-2-oxoglutarate | cytosol | 2.6.1.23 | RF_RS00400 | -
methionyl aminopeptidase | H2O + ala-L-Thr-L ⇌ L-Alanine + L-Threonine | cytosol | - | RF_RS06915 or RF_RS06060 | -
aminopeptidase | H2O + Ala-Gln ⇌ L-Alanine + L-Glutamine | cytosol | 3.4.13.18 | RF_RS06915 or RF_RS06060 | -
aminopeptidase | H2O + ala-L-asp-L ⇌ L-Alanine + L-Aspartate | cytosol | 3.4.13.18 | RF_RS06915 or RF_RS06060 | -
aminopeptidase | H2O + Ala-His ⇌ L-Alanine + L-Histidine | cytosol | 3.4.13.18 | RF_RS06915 or RF_RS06060 | -
methionyl aminopeptidase | H2O + H+ + met-L-ala-L ⇌ L-Alanine + L-Methionine | cytosol | - | RF_RS06915 or RF_RS06060 | -
aminopeptidase | H2O + Gly-Met ⇌ Glycine + L-Methionine | cytosol | 3.4.13.18 | RF_RS06915 or RF_RS06060 | -
Gly-Leu aminopeptidase | H2O + Gly-Leu ⇌ Glycine + L-Leucine | cytosol | 3.4.11.2 | RF_RS06915 or RF_RS06060 | -
methionyl aminopeptidase | H2O + gly-asn-L ⇌ Glycine + L-Asparagine | cytosol | - | RF_RS06915 or RF_RS06060 | -
Threonine dehydrogenase | NADH + Acetate + Glycine + 2 H+ → H2O + NAD + L-Threonine | cytosol | - | - | -
Aspartate oxidase | FAD + L-Aspartate → FADH2 + Iminoaspartate | cytosol | - | - | -
para-aminobenzoate synthetase component II | L-Glutamine + Chorismate → Pyruvate + L-Glutamate + H+ + ABEE | cytosol | - | - | -
2-Acetolactate pyruvate-lyase (carboxylating) | Pyruvate + 2-Hydroxyethyl-ThPP → TPP + ALCTT | cytosol | 2.2.1.6 | - | -
NAD kinase (dTTP) | NAD + TTP ⇌ NADP + H+ + dTDP | cytosol | 2.7.1.23 | RF_RS03615 | -
palmitoyl-lipoteichoic acid synthesis (n=24), linked, N-acetylglucosamine substituted | 24 UDP-N-acetylglucosamine + Palmitoyllipoteichoic acid (n=24), linked, unsubstituted ⇌ 24 UDP + Palmitoyllipoteichoic acid (n=24), linked, N-acetyl-D-glucosamine | cytosol | 2.7.8.- | RF_RS06925 | -
methionyl aminopeptidase | H2O + gly-pro-L → Glycine + L-Proline | cytosol | - | RF_RS06915 or RF_RS06060 | -
anteisopentadecanoyl-lipoteichoic acid synthesis (n=24), linked, N-acetylglucosamine substituted | 24 UDP-N-acetylglucosamine + Anteisopentadecanoyllipoteichoic acid (n=24), linked, unsubstituted ⇌ 24 UDP + Anteisopentadecanoyllipoteichoic acid (n=24), linked, N-acetyl-D-glucosamine | cytosol | 2.7.8.- | RF_RS06925 | -
14-methyl-trans-pentadec-2-enoyl-ACP:NAD+ oxidoreductase (A-specific) | NADH + H+ + 14-methyl-trans-pentadec-2-enoyl-ACP → NAD + 14-methyl-pentadecanoyl-ACP | cytosol | 1.3.1.0 | RF_RS03085 | -
Acetyl-CoA:carbon-dioxide ligase (ADP-forming) | Acetyl-CoA + Carboxybiotin-carboxyl-carrier protein → Malonyl-CoA + Holo-[carboxylase] | cytosol | 6.4.1.2 | RF_RS02270 | -
10-methyl-trans-undec-2-enoyl-ACP:NAD+ oxidoreductase (A-specific) | NADH + H+ + 10-methyl-trans-undec-2-enoyl-ACP → NAD + 10-methyl-undecanoyl-ACP | cytosol | 1.3.1.0 | RF_RS03085 | -
10-methyl-undecanoyl-ACP:malonyl-[acyl-carrier-protein] C-acyltransferase (decarboxylating) | Malonyl-acyl-carrierprotein- + 10-methyl-undecanoyl-ACP → CO2 + ACP + 12-methyl-3-oxo-tridecanoyl-ACP | cytosol | 2.3.1.0 | RF_RS06460 and RF_RS06520 | -
12-methyl-3-oxo-tridecanoyl-ACP:NADP+ oxidoreductase | NADPH + H+ + 12-methyl-3-oxo-tridecanoyl-ACP ⇌ NADP + 12-methyl-3-hydroxy-tridecanoyl-ACP | cytosol | 1.1.1.0 | RF_RS06450 | -
6-methyl-trans-hept-2-enoyl-ACP:NAD+ oxidoreductase (A-specific) | NADH + H+ + 6-methyl-trans-hept-2-enoyl-ACP → NAD + 6-methyl-heptanoyl-ACP | cytosol | 1.3.1.0 | RF_RS03085 | -
6-methyl-heptanoyl-ACP:malonyl-[acyl-carrier-protein] C-acyltransferase (decarboxylating) | Malonyl-acyl-carrierprotein- + 6-methyl-heptanoyl-ACP → CO2 + ACP + 8-methyl-3-oxo-nonanoyl-ACP | cytosol | 2.3.1.0 | RF_RS06460 and RF_RS06520 | -
8-methyl-3-oxo-nonanoyl-ACP:NADP+ oxidoreductase | NADPH + H+ + 8-methyl-3-oxo-nonanoyl-ACP ⇌ NADP + 8-methyl-3-hydroxy-nonanoyl-ACP | cytosol | 1.1.1.0 | RF_RS06450 | -
guanylate kinase (GMP:dATP) | H+ + dATP + GMP ⇌ GDP + dADP | cytosol | - | RF_RS06485 | -
RNA transcription | → RNA transcription | cytosol | - | RF_RS01880 and RF_RS06070 and RF_RS00095 and RF_RS04685 and RF_RS07175 and RF_RS01630 and RF_RS00540 and RF_RS06075 and RF_RS06220 | -
Ferrocytochrome-c:oxygen oxidoreductase | O2 + 4 H+ + 4 Cytochrome c2+ ⇌ 2 H2O + 4 Cytochrome c3+ | cytosol | 1.7.2.1, 1.9.3.1 | RF_RS03375 or RF_RS03360 or RF_RS05740 | -
aminopeptidase | H2O + Ala-Leu → L-Alanine + L-Leucine | cytosol | 3.4.13.18 | RF_RS06915 or RF_RS06060 | -
2-octaprenyl-6-methoxyphenol hydroxylase | O2 + 2-Octaprenyl-6-methoxyphenol → H2O + 2-Octaprenyl-6-methoxy-1,4-benzoquinone | cytosol | - | RF_RS04800 | -
Protein biosynthesis | → Protein biosynthesis | cytosol | - | RF_RS04400 and RF_RS01505 and RF_RS01245 and RF_RS01885 and RF_RS05240 and RF_RS06040 and RF_RS00765 and RF_RS00365 and RF_RS00755 and RF_RS01515 and RF_RS01590 and RF_RS06120 and RF_RS00445 and RF_RS01640 and RF_RS06140 and RF_RS05995 and RF_RS00770 and RF_RS02665 and RF_RS03470 and RF_RS01520 and RF_RS06340 and RF_RS01550 and RF_RS07150 and RF_RS01570 and RF_RS06085 and RF_RS01555 and RF_RS05325 and RF_RS00370 and RF_RS01530 and RF_RS01895 and RF_RS01595 and RF_RS04715 and RF_RS02240 and RF_RS07330 and RF_RS03465 and RF_RS01535 and RF_RS05320 and RF_RS02305 and RF_RS01560 and RF_RS01635 and RF_RS01565 and RF_RS07335 and RF_RS01545 and RF_RS01275 and RF_RS01605 and RF_RS07110 and RF_RS01540 and RF_RS06335 and RF_RS06090 and RF_RS06525 and RF_RS01580 and RF_RS00760 and RF_RS06605 and RF_RS01510 and RF_RS00585 and RF_RS01745 and RF_RS04285 and RF_RS07115 and RF_RS02290 and RF_RS02950 and RF_RS06000 and RF_RS03485 and RF_RS03865 and RF_RS01890 and RF_RS06080 and RF_RS01585 and RF_RS01625 and RF_RS01620 and RF_RS01525 and RF_RS01575 and RF_RS06005 and RF_RS00545 and RF_RS01600 and RF_RS00450 and RF_RS06125 | -
3-Oxooctodecanoyl-ACP:malonyl-[acyl-carrier-protein] C-acyltransferase (decarboxylating) | hexadecanoyl-acp + Malonyl-acyl-carrierprotein- → CO2 + ACP + 3-Oxooctodecanoyl-ACP | cytosol | 2.3.1.0 | RF_RS06460 and RF_RS06520 | -
3-Hydroxyoctodecanoyl-ACP:NADP+ oxidoreductase | NADPH + H+ + 3-Oxooctodecanoyl-ACP ⇌ NADP + 3-Hydroxyoctodecanoyl-ACP | cytosol | 1.1.1.0 | RF_RS06450 | -
isopentadecanoyl-lipoteichoic acid synthesis (n=24), linked, N-acetylglucosamine substituted | 24 UDP-N-acetylglucosamine + Isopentadecanoyllipoteichoic acid (n=24), linked, unsubstituted ⇌ 24 UDP + Isopentadecanoyllipoteichoic acid (n=24), linked, N-acetyl-D-glucosamine | cytosol | 2.7.8.- | RF_RS06925 | -
rxn04132 | H2O + 5-Hydroxyisourate → CO2 + H+ + (R)-Allantoin | cytosol | - | - | -
isoheptadecanoyl-lipoteichoic acid synthesis (n=24), linked, N-acetylglucosamine substituted | 24 UDP-N-acetylglucosamine + Isoheptadecanoyllipoteichoic acid (n=24), linked, unsubstituted ⇌ 24 UDP + Isoheptadecanoyllipoteichoic acid (n=24), linked, N-acetyl-D-glucosamine | cytosol | 2.7.8.- | RF_RS06925 | -
4-methyl-trans-pent-2-enoyl-ACP:NAD+ oxidoreductase (A-specific) | NADH + H+ + 4-methyl-trans-pent-2-enoyl-ACP → NAD + 4-methyl-pentanoyl-ACP | cytosol | 1.3.1.0 | RF_RS03085 | -
4-methyl-pentanoyl-ACP:malonyl-[acyl-carrier-protein] C-acyltransferase (decarboxylating) | Malonyl-acyl-carrierprotein- + 4-methyl-pentanoyl-ACP → CO2 + ACP + 6-methyl-3-oxo-heptanoyl-ACP | cytosol | 2.3.1.0 | RF_RS06460 and RF_RS06520 | -
6-methyl-3-oxo-heptanoyl-ACP:NADP+ oxidoreductase | NADPH + H+ + 6-methyl-3-oxo-heptanoyl-ACP ⇌ NADP + 6-methyl-3-hydroxy-heptanoyl-ACP | cytosol | 1.1.1.0 | RF_RS06450 | -
12-methyl-trans-tridec-2-enoyl-ACP:NAD+ oxidoreductase (A-specific) | NADH + H+ + 12-methyl-trans-tridec-2-enoyl-ACP → NAD + 12-methyl-tridecanoyl-ACP | cytosol | 1.3.1.0 | RF_RS03085 | -
12-methyl-tridecanoyl-ACP:malonyl-[acyl-carrier-protein] C-acyltransferase (decarboxylating) | Malonyl-acyl-carrierprotein- + 12-methyl-tridecanoyl-ACP → CO2 + ACP + 14-methyl-3-oxo-pentadecanoyl-ACP | cytosol | 2.3.1.0 | RF_RS06460 and RF_RS06520 | -
14-methyl-3-oxo-pentadecanoyl-ACP:NADP+ oxidoreductase | NADPH + H+ + 14-methyl-3-oxo-pentadecanoyl-ACP ⇌ NADP + 14-methyl-3-hydroxy-pentadecanoyl-ACP | cytosol | 1.1.1.0 | RF_RS06450 | -
4a-hydroxytetrahydrobiopterin hydro-lyase | 4a-Hydroxytetrahydrobiopterin ⇌ H2O + Dihydrobiopterin | cytosol | 4.2.1.96 | RF_RS05340 | -
stearoyl-lipoteichoic acid synthesis (n=24), linked, N-acetylglucosamine substituted | 24 UDP-N-acetylglucosamine + Stearoyllipoteichoic acid (n=24), linked, unsubstituted ⇌ 24 UDP + Stearoyllipoteichoic acid (n=24), linked, N-acetyl-D-glucosamine | cytosol | 2.7.8.- | RF_RS06925 | -
Dihydrolipoamide:NAD+ oxidoreductase | NAD + Dihydrolipoamide ⇌ NADH + H+ + Lipoamide | cytosol | 1.8.1.4 | RF_RS06715 or RF_RS04320 | -
isohexadecanoyl-lipoteichoic acid synthesis (n=24), linked, N-acetylglucosamine substituted | 24 UDP-N-acetylglucosamine + Isohexadecanoyllipoteichoic acid (n=24), linked, unsubstituted ⇌ 24 UDP + Isohexadecanoyllipoteichoic acid (n=24), linked, N-acetyl-D-glucosamine | cytosol | 2.7.8.- | RF_RS06925 | -
8-methyl-trans-non-2-enoyl-ACP:NAD+ oxidoreductase (A-specific) | NADH + H+ + 8-methyl-trans-non-2-enoyl-ACP → NAD + 8-methyl-nonanoyl-ACP | cytosol | 1.3.1.0 | RF_RS03085 | -
8-methyl-nonanoyl-ACP:malonyl-[acyl-carrier-protein] C-acyltransferase (decarboxylating) | Malonyl-acyl-carrierprotein- + 8-methyl-nonanoyl-ACP → CO2 + ACP + 10-methyl-3-oxo-undecanoyl-ACP | cytosol | 2.3.1.0 | RF_RS06460 and RF_RS06520 | -
10-methyl-3-oxo-undecanoyl-ACP:NADP+ oxidoreductase | NADPH + H+ + 10-methyl-3-oxo-undecanoyl-ACP ⇌ NADP + 10-methyl-3-hydroxy-undecanoyl-ACP | cytosol | 1.1.1.0 | RF_RS06450 | -
rxn04133 | H2O + 5-Hydroxyisourate → CO2 + H+ + Allantoin | cytosol | - | - | -
hydrogen peroxide reductase (thioredoxin) | H2O2 + trdrd ⇌ 2 H2O + trdox | cytosol | 1.11.1.- | RF_RS00010 | -
myristoyl-lipoteichoic acid synthesis (n=24), linked, N-acetylglucosamine substituted | 24 UDP-N-acetylglucosamine + Myristoyllipoteichoic acid (n=24), linked, unsubstituted ⇌ 24 UDP + Myristoyllipoteichoic acid (n=24), linked, N-acetyl-D-glucosamine | cytosol | 2.7.8.- | RF_RS06925 | -
trans-Octodec-2-enoyl-ACP:NAD+ oxidoreductase (A-specific) | NADH + H+ + trans-Octodec-2-enoyl-ACP → NAD + Octodecanoyl-ACP | cytosol | 1.3.1.0 | RF_RS03085 | -
isotetradecanoyl-lipoteichoic acid synthesis (n=24), linked, N-acetylglucosamine substituted | 24 UDP-N-acetylglucosamine + Isotetradecanoyllipoteichoic acid (n=24), linked, unsubstituted ⇌ 24 UDP + Isotetradecanoyllipoteichoic acid (n=24), linked, N-acetyl-D-glucosamine | cytosol | 2.7.8.- | RF_RS06925 | -
palmitoyl-1-acylglycerol-3-phosphate O-acyltransferase | Palmitoyl-CoA + 1-hexadecanoyl-sn-glycerol 3-phosphate → CoA + 1,2-dihexadecanoyl-sn-glycerol 3-phosphate | cytosol | 2.3.1.51 | RF_RS04405 | -
Allantoin amidohydrolase | Allantoate → H2O + Allantoin | cytosol | 3.5.2.5 | - | -
NCAIR synthetase and NCAIR mutase | ATP + H2CO3 + AIR → ADP + Phosphate + H+ + 5'-Phosphoribosyl-4-carboxy-5-aminoimidazole | cytosol | - | - | -
stearoyl-cardiolipin synthase | 2 Phosphatidylglycerol dioctadecanoyl → Glycerol + Stearoylcardiolipin (B. subtilis) | cytosol | - | - | -
rxn12060 | 2 S-Adenosyl-homocysteine + 2 H+ + Theophylline → 2 S-Adenosyl-L-methionine + XAN | cytosol | - | - | -
Spermidine synthase | S-Adenosyl-L-methionine + Putrescine → CO2 + 5-Methylthioadenosine + Spermidine | cytosol | - | - | -
rxn12008 | Isopentenyldiphosphate + all-trans-Heptaprenyl diphosphate → PPi + H+ + Farnesylfarnesylgeraniol | cytosol | 2.5.1.- | - | -
5-formyltetrahydrofolate cyclo-ligase | 2 H2O + ATP + 10-Formyltetrahydrofolate → O2 + ADP + Phosphate + H+ + 5-Methyltetrahydrofolate | cytosol | - | - | -
inositol catabolic reactions (lumped) | ATP + 2-Inosose → ADP + 2 H+ + Glycerone-phosphate + 3-Oxopropanoate | cytosol | - | - | -
Glycerone phosphate phosphohydrolase (alkaline optimum) | H2O + Glycerone-phosphate → Phosphate + Glycerone | cytosol | 3.1.3.1, 3.1.3.2 | - | -
Glycolate:(FAD) 2-oxidoreductase | FAD + H+ + Glycolate → Glyoxalate + FADH2 | cytosol | 1.1.99.14 | - | -
L-Arginine,NADPH:oxygen oxidoreductase (nitric-oxide-forming) | 2 H2O + NADP + H+ + 2 Citrulline + 2 NO → NADPH + 3 O2 + 2 L-Arginine | cytosol | 1.14.13.39 | - | -
(S)-2-methylbutanoyl-CoA:oxygen 2,3-oxidoreductase | 2 H2O + 2 Tiglyl-CoA → O2 + 2 2-Methylbutyryl-CoA | cytosol | 1.3.99.2 | - | -
D-glucose aldose-ketose-isomerase | D-Glucose → D-Fructose | cytosol | 5.3.1.5 | - | -
ATP:D-fructose 6-phosphotransferase | ATP + D-Fructose ⇌ ADP + H+ + D-fructose-6-phosphate | cytosol | 2.7.1.1, 2.7.1.4 | RF_RS00900 | -
4-hydroxy-benzyl-alcohol dehydrogenase | NAD + 4-Hydroxy-benzylalcohol → NADH + H+ + p-Hydroxybenzaldehyde | cytosol | - | - | -
menaquinone biosynthesis protein-related | 2-Oxoglutarate + H+ + Isochorismate → CO2 + Pyruvate + SHCHC | cytosol | 2.5.1.64, 4.1.1.71, 4.1.3.- | - | -